One subsystem of ic_1306 (pascalaldo/bigg_models_data), a genome-scale metabolic model of an organism or community that the file does not name: 41 reactions and 39 genes.
The model file names no subsystems; reactions are grouped by the subsystem or pathway that their identifiers have in BiGG, VMH, KEGG or MetaCyc, so a group may be only a fragment of its pathway.

- N2-Acetyl-L-ornithine + H2O → Acetate + Ornithine in the cytosol. acetylornithine deacetylase (EC 3.5.1.14, 3.5.1.16), encoded by c4916.
- Carbamoyl phosphate + Ornithine ⇌ L-Citrulline + H+ + Phosphate in the cytosol. ornithine carbamoyltransferase (EC 2.1.3.3), encoded by c5353.
- L-Aspartate + ATP + L-Citrulline → AMP + N(omega)-(L-Arginino)succinate + H+ + Diphosphate in the cytosol. argininosuccinate synthase (EC 6.3.4.5), encoded by c3929.
- N(omega)-(L-Arginino)succinate ⇌ L-Arginine + Fumarate in the cytosol. argininosuccinate lyase (EC 4.3.2.1), encoded by c4919.
- L-Arginine + H+ → Agmatine + CO2 in the cytosol. arginine decarboxylase (EC 4.1.1.19), encoded by c5122.
- Agmatine + H2O → Putrescine + Urea in the cytosol. agmatinase (EC 3.5.3.11), encoded by c3522.
- 2-Oxoglutarate + Putrescine → 4-Aminobutanal + L-Glutamate in the cytosol. Putrescine Transaminase (EC 2.6.1.29, 2.6.1.82), encoded by c3828.
- 4-Aminobutanal + H2O + Nicotinamide adenine dinucleotide → 4-Aminobutanoate + 2 H+ + Nicotinamide adenine dinucleotide - reduced in the cytosol. Aminobutyraldehyde dehydrogenase (EC 1.2.1.-, 1.2.1.19, 1.2.1.3), encoded by c1869.
- 4-Aminobutanoate + 2-Oxoglutarate → L-Glutamate + Succinic semialdehyde in the cytosol. 4-aminobutyrate transaminase (EC 2.6.1.19), encoded by c3210.
- Acetyl-CoA + L-Glutamate → N-Acetyl-L-glutamate + Coenzyme A + H+ in the cytosol. N-acetylglutamate synthase (EC 2.3.1.1), encoded by c3412.
- N-Acetyl-L-glutamate + ATP → N-Acetyl-L-glutamyl 5-phosphate + ADP in the cytosol. acetylglutamate kinase (EC 2.7.2.8), encoded by c4918.
- N-Acetyl-L-glutamate 5-semialdehyde + Nicotinamide adenine dinucleotide phosphate + Phosphate ⇌ N-Acetyl-L-glutamyl 5-phosphate + H+ + Nicotinamide adenine dinucleotide phosphate - reduced in the cytosol. N-acetyl-g-glutamyl-phosphate reductase (EC 1.2.1.38), encoded by c4917.
- N2-Acetyl-L-ornithine + 2-Oxoglutarate ⇌ N-Acetyl-L-glutamate 5-semialdehyde + L-Glutamate in the cytosol. acetylornithine transaminase (EC 2.6.1.11), encoded by c2148 or c4134.
- N-Acetyl-L-glutamate 5-semialdehyde + H2O → Acetate + L-Glutamate 5-semialdehyde in the cytosol. N-acetylornithine deacetylase, encoded by c4916.
- L-Glutamate 5-semialdehyde → 1-Pyrroline-5-carboxylate + H2O + H+ in the cytosol. L-glutamate 5-semialdehyde dehydratase (spontaneous), spontaneous (no gene).
- 1-Pyrroline-5-carboxylate + 2 H2O + Nicotinamide adenine dinucleotide → L-Glutamate + H+ + Nicotinamide adenine dinucleotide - reduced in the cytosol. 1-pyrroline-5-carboxylate dehydrogenase (EC 1.2.1.88, 1.5.1.12), encoded by c1151.
- ATP + L-Glutamate → ADP + L-Glutamate 5-phosphate in the cytosol. glutamate 5-kinase (EC 2.7.2.11), encoded by c0389.
- L-Glutamate 5-phosphate + H+ + Nicotinamide adenine dinucleotide phosphate - reduced → L-Glutamate 5-semialdehyde + Nicotinamide adenine dinucleotide phosphate + Phosphate in the cytosol. glutamate-5-semialdehyde dehydrogenase (EC 1.2.1.41), encoded by c0390.
- 2-keto-4-methylthiobutyrate + L-Glutamate → 2-Oxoglutarate + L-Methionine in the cytosol. 2 keto 4 methylthiobutyrate transamination (EC 2.6.1.5, 2.6.1.57), encoded by c5031.
- 2-Oxoglutarate + N2-Succinyl-L-ornithine → L-Glutamate + N2-Succinyl-L-glutamate 5-semialdehyde in the cytosol. Succinylornithine transaminase (EC 2.6.1.81), encoded by c2148.
- H2O + Nicotinamide adenine dinucleotide + N2-Succinyl-L-glutamate 5-semialdehyde → 2 H+ + Nicotinamide adenine dinucleotide - reduced + N2-Succinyl-L-glutamate in the cytosol. Succinylglutamic semialdehyde dehydrogenase (EC 1.2.1.71), encoded by c2146.
- H2O + N2-Succinyl-L-glutamate → L-Glutamate + Succinate in the cytosol. Succinylglutamate desuccinylase (EC 3.5.1.96), encoded by c2144.
- 1-Pyrroline-5-carboxylate + 2 H+ + Nicotinamide adenine dinucleotide phosphate - reduced → Nicotinamide adenine dinucleotide phosphate + L-Proline in the cytosol. pyrroline-5-carboxylate reductase (EC 1.5.1.2), encoded by c0493.
- Flavin adenine dinucleotide oxidized + L-Proline → 1-Pyrroline-5-carboxylate + Flavin adenine dinucleotide reduced + H+ in the cytosol. Proline dehydrogenase (EC 1.5.-.-, 1.5.99.8), encoded by c1151.
- H+ + Nicotinamide adenine dinucleotide - reduced + Succinic semialdehyde ⇌ gamma-hydroxybutyrate + Nicotinamide adenine dinucleotide in the cytosol. gamma-hydroxybutyrate dehydrogenase (NADH) (EC 1.1.1.61), encoded by c4826.
- H2O + Nicotinamide adenine dinucleotide + Succinic semialdehyde → 2 H+ + Nicotinamide adenine dinucleotide - reduced + Succinate in the cytosol. succinate-semialdehyde dehydrogenase (NAD) (EC 1.2.1.16, 1.2.1.24), encoded by c1948.
- H2O + Nicotinamide adenine dinucleotide phosphate + Succinic semialdehyde → 2 H+ + Nicotinamide adenine dinucleotide phosphate - reduced + Succinate in the cytosol. succinate-semialdehyde dehydrogenase (NADP) (EC 1.2.1.16, 1.2.1.79), encoded by c3209 or c1948.
- S-Adenosylmethioninamine + Putrescine → 5-Methylthioadenosine + H+ + Spermidine in the cytosol. spermidine synthase (EC 2.5.1.16), encoded by c0150.
- 5-Methylthioadenosine + H2O → 5-Methylthio-D-ribose + Adenine in the cytosol. methylthioadenosine nucleosidase (EC 3.2.2.16, 3.2.2.9), encoded by c0195.
- ATP + Reduced glutathione + Spermidine → ADP + Glutathionylspermidine + H+ + Phosphate in the cytosol. Glutathionylspermidine synthetase (EC 6.3.1.8, 6.3.1.9), encoded by c3725.
- Glutathionylspermidine + H2O → Reduced glutathione + Spermidine in the cytosol. Glutathionylspermidine amidase (EC 3.5.1.-, 3.5.1.78), encoded by c3725.
- Acetyl-CoA + Spermidine → N1-Acetylspermidine + Coenzyme A + H+ in the cytosol. Spermidine acetyltransferase (EC 2.3.1.57), encoded by c1974.
- Acetyl-CoA + Spermidine → Coenzyme A + H+ + N8-Acetylspermidine in the cytosol. Spermidine acetyltransferase (N8) (EC 2.3.1.57, 2.6.1.29), encoded by c1974.
- L-Arginine + Succinyl-CoA → Coenzyme A + H+ + N2-Succinyl-L-arginine in the cytosol. Arginine succinyltransferase (EC 2.3.1.109), encoded by c2147.
- 2 H2O + 2 H+ + N2-Succinyl-L-arginine → CO2 + 2 Ammonium + N2-Succinyl-L-ornithine in the cytosol. Succinylarginine dihydrolase (EC 3.5.3.23), encoded by c2145.
- H+ + Ornithine → CO2 + Putrescine in the cytosol. Ornithine Decarboxylase (EC 4.1.1.17), encoded by c3553.
- S-Adenosyl-L-methionine + H+ → S-Adenosylmethioninamine + CO2 in the cytosol. adenosylmethionine decarboxylase (EC 4.1.1.50), encoded by c0149.
- 1,5-Diaminopentane + S-Adenosylmethioninamine → 5-Methylthioadenosine + H+ + N-3-aminopropyl-1,5-diaminopentane in the cytosol. aminopropylcadaverine synthase (EC 2.5.1, 2.5.1.16), encoded by c0150.
- H2O + L-Prolinylglycine → Glycine + L-Proline in the cytosol. aminopeptidase (pro-gly), encoded by c5360 or c0383 or c3048 or c1075.
- L-Arginine + H+ → Agmatine + CO2 in the periplasm. arginine decarboxylase (EC 4.1.1.19), encoded by c3524.
- 2 ATP + L-Glutamine + H2O + Bicarbonate → 2 ADP + Carbamoyl phosphate + L-Glutamate + 2 H+ + Phosphate in the cytosol. carbamoyl-phosphate synthase (glutamine-hydrolysing) (EC 6.3.5.5), encoded by c0040 and c0041.

Subsystem: Arginine and proline metabolism